Lactobacillus brevis strain G101 (Tjmoutinho/Lactobacillus): Vitamin B6 metabolism
Organism: Levilactobacillus brevis
5 reactions and 2 genes.
The model file names no subsystems; reactions are grouped by the subsystem or pathway that their identifiers have in BiGG, VMH, KEGG or MetaCyc, so a group may be only a fragment of its pathway.

1. D-erythrose 4-phosphate:NAD+ oxidoreductase (rxn01331_c), EC 1.2.1.72
   H2O + NAD + D-Erythrose4-phosphate → NADH + 2 H+ + 4-Phosphoerythronate  (cytosol)
   Genes: 1580__SBML_DOTqSBML_DOT__peg_._668

2. ATP:pyridoxal 5'-phosphotransferase (rxn00124_c), EC 2.7.1.35
   ATP + Pyridoxal ⇌ ADP + Pyridoxal phosphate + H+  (cytosol)
   Genes: 1580__SBML_DOTqSBML_DOT__peg_._559

3. ATP:pyridoxine 5'-phosphotransferase (rxn01396_c), EC 2.7.1.-, 2.7.1.35
   ATP + Pyridoxol ⇌ ADP + H+ + Pyridoxine phosphate  (cytosol)
   Genes: 1580__SBML_DOTqSBML_DOT__peg_._559

4. ATP:pyridoxal 5'-phosphotransferase (rxn01807_c), EC 2.7.1.35
   ATP + PM ⇌ ADP + H+ + Pyridoxamine phosphate  (cytosol)
   Genes: 1580__SBML_DOTqSBML_DOT__peg_._559

5. Pyridoxal 5-phosphate synthase (rxn05144_c)
   L-Glutamine + Glyceraldehyde3-phosphate + D-Ribulose5-phosphate → 3 H2O + Phosphate + Pyridoxal phosphate + L-Glutamate + H+  (cytosol)

Genes: 1580__SBML_DOTqSBML_DOT__peg_._668, 1580__SBML_DOTqSBML_DOT__peg_._559